Cardiolipin Biosynthesis CL(8:0/i-14:0/i-14:0/i-15:0) (SMP0387276)

Organism: Homo sapiens
Category: Metabolite Pathway / Metabolic

Reactions among these elements
1. Dihydroxyacetone phosphate + NADH => Glycerol 3-phosphate + NAD; enzyme: Glycerol-3-phosphate dehydrogenase [NAD(+)], cytoplasmic (GPD1)
2. Octanoyl-CoA + Glycerol 3-phosphate => Coenzyme A + LysoPA(8:0/0:0); enzyme: Glycerol-3-phosphate acyltransferase (GPAM)
3. LysoPA(8:0/0:0) + Isotetradecanoyl-CoA => Coenzyme A + PA(8:0/i-14:0); enzyme: 1-Acyl-sn-glycerol-3-phosphate acyltransferase epsilon

Proteins
Glycerol-3-phosphate dehydrogenase [NAD(+)], cytoplasmic (GPD1, P21695); 1-Acyl-sn-glycerol-3-phosphate acyltransferase epsilon (AGPAT5, Q9NUQ2); Phosphatidate cytidylyltransferase 2 (CDS2, O95674); CDP-diacylglycerol--glycerol-3-phosphate 3-phosphatidyltransferase, mitochondrial (PGS1, Q32NB8); Phosphatidylglycerophosphatase and protein-tyrosine phosphatase 1 (PTPMT1, Q8WUK0); Cardiolipin synthase (CRLS1, Q9UJA2); Glycerol-3-phosphate acyltransferase

Genes in the diagram
GPAM

Metabolites
CDP-DG(i-14:0/i-15:0); Coenzyme A; Cytidine monophosphate; Cytidine triphosphate; Dihydroxyacetone phosphate; Glycerol 3-phosphate; Hydrogen Ion; Isotetradecanoyl-CoA; LysoPA(8:0/0:0); NAD; NADH; Octanoyl-CoA; PA(8:0/i-14:0); PG(16:0/16:0); Phosphate; Pyrophosphate; Water

Description
Cardiolipin (CL) is an important component of the inner mitochondrial membrane where it constitutes about 20% of the total lipid composition. It is essential for the optimal function of numerous enzymes that are involved in mitochondrial energy metabolism (Wikipedia). Cardiolipin biosynthesis occurs mainly in the mitochondria, but there also exists an alternative synthesis route for CDP-diacylglycerol that takes place in the endoplasmic reticulum. This second route may supplement this pathway. All membrane-localized enzymes are coloured dark green in the image. First, dihydroxyacetone phosphate (or glycerone phosphate) from glycolysis is used by the cytosolic enzyme glycerol-3-phosphate dehydrogenase [NAD(+)] to synthesize sn-glycerol 3-phosphate. Second, the mitochondrial outer membrane enzyme glycerol-3-phosphate acyltransferase esterifies an acyl-group to the sn-1 position of sn-glycerol 3-phosphate to form 1-acyl-sn-glycerol 3-phosphate (lysophosphatidic acid or LPA). Third, the enzyme 1-acyl-sn-glycerol-3-phosphate acyltransferase converts LPA into phosphatidic acid (PA or 1,2-diacyl-sn-glycerol 3-phosphate) by esterifying an acyl-group to the sn-2 position of the glycerol backbone. PA is then transferred to the inner mitochondrial membrane to continue cardiolipin synthesis. Fourth, magnesium-dependent phosphatidate cytidylyltransferase catalyzes the conversion of PA into CDP-diacylglycerol. Fifth, CDP-diacylglycerol--glycerol-3-phosphate 3-phosphatidyltransferase synthesizes phosphatidylglycerophosphate (PGP). Sixth, phosphatidylglycerophosphatase and protein-tyrosine phosphatase dephosphorylates PGP to form phosphatidylglycerol (PG). Last, cardiolipin synthase catalyzes the synthesis of cardiolipin by transferring a phosphatidyl group from a second CDP-diacylglycerol to PG. It requires a divalent metal cation cofactor.

References
PMID 16678169, PMID 21173190, PMID 22409430, PMID 16460752, PMID 24549054, PMID 7772607, PMID 14702039, PMID 17974005